Organism: Homo sapiens
Category: Metabolite Pathway / Metabolic

## Summary
A triglyceride (TG, triacylglycerol, TAG, or triacylglyceride) is an ester derived from glycerol and three fatty acids. Triglycerides are the main constituents of body fat in humans and other animals, as well as vegetable fat. They are also present in the blood to enable the bidirectional transference of adipose fat and blood glucose from the liver, and are a major component of human skin oils. (Wikipedia) De novo biosynthesis of triglycerides is also known as the phosphatidic acid pathway, and it is mainly associated with the liver and adipose tissue. All membrane-localized enzymes are coloured dark green in the image. First, dihydroxyacetone phosphate (or glycerone phosphate) from glycolysis is used by the cytosolic enzyme glycerol-3-phosphate dehydrogenase [NAD(+)] to synthesize sn-glycerol 3-phosphate. Second, the mitochondrial outer membrane enzyme glycerol-3-phosphate acyltransferase esterifies an acyl-group to the sn-1 position of sn-glycerol 3-phosphate to form 1-acyl-sn-glycerol 3-phosphate (lysophosphatidic acid or LPA). The next three steps are localized to the endoplasmic reticulum membrane. The enzyme 1-acyl-sn-glycerol-3-phosphate acyltransferase converts LPA into phosphatidic acid (1,2-diacyl-sn-glycerol 3-phosphate) by esterifying an acyl-group to the sn-2 position of the glycerol backbone. Next, magnesium-dependent phosphatidate phosphatase catalyzes the conversion of phosphatidic acid into diacylglycerol. Last, the enzyme diacylglycerol O-acyltransferase synthesizes triacylglycerol from diacylglycerol and a fatty acyl-CoA.

## Proteins
Glycerol-3-phosphate acyltransferase 1, mitochondrial (GPAM, Q9HCL2); Glycerol-3-phosphate dehydrogenase [NAD(+)], cytoplasmic (GPD1, P21695); 1-acyl-sn-glycerol-3-phosphate acyltransferase alpha (AGPAT1, Q99943); Diacylglycerol O-acyltransferase 1 (DGAT1, O75907); Phosphatidate phosphatase LPIN1 (LPIN1, Q14693)

## Metabolites
Coenzyme A; DG(15:0/14:0/0:0); Dihydroxyacetone phosphate; Glycerol 3-phosphate; Gondoyl-CoA; Hydrogen Ion; LPA(15:0/0:0); NAD; NADH; PA(15:0/14:0); Pentadecanoyl-CoA; Phosphate; TG(15:0/14:0/20:1(11Z)); Tetradecanoyl-CoA; Water

## Reactions
1. NADH + Dihydroxyacetone phosphate + Hydrogen Ion => NAD + Glycerol 3-phosphate; catalysed by Glycerol-3-phosphate dehydrogenase [NAD(+)], cytoplasmic (GPD1)
2. Pentadecanoyl-CoA + Glycerol 3-phosphate => Coenzyme A + LPA(15:0/0:0); catalysed by Glycerol-3-phosphate acyltransferase 1, mitochondrial (GPAM)
3. LPA(15:0/0:0) + Tetradecanoyl-CoA => Coenzyme A + PA(15:0/14:0); catalysed by 1-acyl-sn-glycerol-3-phosphate acyltransferase alpha (AGPAT1)
4. Water + PA(15:0/14:0) => DG(15:0/14:0/0:0) + Phosphate; catalysed by Phosphatidate phosphatase LPIN1 (LPIN1)
5. Gondoyl-CoA + DG(15:0/14:0/0:0) => Coenzyme A + TG(15:0/14:0/20:1(11Z)); catalysed by Diacylglycerol O-acyltransferase 1 (DGAT1)

## Linked pathways
Glycolysis via Dihydroxyacetone phosphate

## References
PMID 18238778, PMID 21873652, PMID 16214399, PMID 8944226, PMID 24549054, PMID 7772607, PMID 14702039, PMID 17974005

Pathway: De Novo Triacylglycerol Biosynthesis TG(15:0/14:0/20:1(11Z)) (SMP0016933, PW017808)